Phosphatidylcholine Biosynthesis PC(20:1(11Z)/20:1(11Z)) (SMP0070281, PW071297)

Organism: Mus musculus
Category: Metabolic
Propagated by homology from PW015476

Summary:
Phosphatidylcholines (PC) are a class of phospholipids that incorporate a phosphocholine headgroup into a diacylglycerol backbone. They are the most abundant phospholipid in eukaryotic cell membranes and has both structural and signalling roles. In eukaryotes, there exist two phosphatidylcholine biosynthesis pathways: the Kennedy pathway and the methylation pathway. The Kennedy pathway begins with the direct phosphorylation of free choline into phosphocholine followed by conversion into CDP-choline and subsequently phosphatidylcholine. It is the major synthesis route in animals. The methylation pathway involves the 3 successive methylations of phosphatidylethanolamine to form phosphatidylcholine. The first reaction of the Kennedy pathway involves the cytosol-localized enzyme choline/ethanolamine kinase catalyzing the conversion of choline into phosphocholine. Second, choline-phosphate cytidylyltransferase, localized to the endoplasmic reticulum membrane, catalyzes the conversion of phosphocholine to CDP-choline. Last, choline/ethanolaminephosphotransferase catalyzes phosphatidylcholine biosynthesis from CDP-choline. It requires either magnesium or manganese ions as cofactors. A parallel Kennedy pathway forms phosphatidylethanolamine from ethanolamine - the only difference being a different enzyme, ethanolamine-phosphate cytidylyltransferase, catalyzing the second step. Phosphatidylethanolamine is also synthesized from phosphatidylserine in the mitochondrial membrane by phosphatidylserine decarboxylase. Phosphatidylethanolamine funnels into the methylation pathway in which phosphatidylethanolamine N-methyltransferase (PEMT) then catalyzes three sequential N-methylation steps to convert phosphatidylethanolamine to phosphatidylcholine. PEMT uses S-adenosyl-L-methionine as a methyl donor.

Steps:
1. PS(20:1(11Z)/20:1(11Z)) => PE(20:1(11Z)/20:1(11Z)) + Carbon dioxide; catalyst: Phosphatidylserine decarboxylase proenzyme, mitochondrial (Pisd)
2. Transport: PE(20:1(11Z)/20:1(11Z)) [Mitochondrial Inner Membrane] => PE(20:1(11Z)/20:1(11Z)) [Mitochondrial membrane]
3. Transport: PE(20:1(11Z)/20:1(11Z)) [Endoplasmic Reticulum Membrane] => PE(20:1(11Z)/20:1(11Z)) [Mitochondrial membrane]
4. PE(20:1(11Z)/20:1(11Z)) + S-Adenosylmethionine => S-Adenosylhomocysteine + PE-NMe(20:1(11Z)/20:1(11Z)); catalyst: Phosphatidylethanolamine N-methyltransferase (Pemt)
5. PE-NMe(20:1(11Z)/20:1(11Z)) + S-Adenosylmethionine => PE-NMe2(20:1(11Z)/20:1(11Z)) + S-Adenosylhomocysteine; catalyst: Phosphatidylethanolamine N-methyltransferase (Pemt); EC 2.1.1.71
6. PE-NMe2(20:1(11Z)/20:1(11Z)) + S-Adenosylmethionine => PC(20:1(11Z)/20:1(11Z)) + S-Adenosylhomocysteine; catalyst: Phosphatidylethanolamine N-methyltransferase (Pemt); EC 2.1.1.71
7. Transport: PC(20:1(11Z)/20:1(11Z)) [Endoplasmic Reticulum Membrane] => PC(20:1(11Z)/20:1(11Z)) [Mitochondrial membrane]
8. Ethanolamine + Adenosine triphosphate => Adenosine diphosphate + Hydrogen Ion + O-Phosphoethanolamine; catalyst: Choline kinase alpha (Chka); EC 2.7.1.82
9. Cytidine triphosphate + O-Phosphoethanolamine => CDP-Ethanolamine + Pyrophosphate; catalyst: Ethanolamine-phosphate cytidylyltransferase (Pcyt2); EC 2.7.7.14
10. CDP-Ethanolamine + DG(20:1(11Z)/20:1(11Z)/0:0) => Cytidine monophosphate + PE(20:1(11Z)/20:1(11Z)); catalyst: Choline/ethanolaminephosphotransferase 1 (Cept1)
11. Choline + Adenosine triphosphate => Adenosine diphosphate + Phosphorylcholine; catalyst: Choline kinase alpha (Chka)
12. Cytidine triphosphate + Phosphorylcholine => CDP-Choline + Pyrophosphate; catalyst: Choline-phosphate cytidylyltransferase A (Pcyt1a); EC 2.7.7.15
13. CDP-Choline + DG(20:1(11Z)/20:1(11Z)/0:0) => Cytidine monophosphate + PC(20:1(11Z)/20:1(11Z)) + Hydrogen Ion; catalyst: Choline/ethanolaminephosphotransferase 1 (Cept1)

Proteins:
Choline-phosphate cytidylyltransferase A (Pcyt1a, P49586); Ethanolamine-phosphate cytidylyltransferase (Pcyt2, Q922E4); Choline kinase alpha (Chka, O54804); Choline/ethanolaminephosphotransferase 1 (Cept1, Q8BGS7); Phosphatidylethanolamine N-methyltransferase (Pemt, Q61907); Phosphatidylserine decarboxylase proenzyme, mitochondrial (Pisd, Q8BSF4)

Metabolites:
Adenosine diphosphate; Adenosine triphosphate; CDP-Choline; CDP-Ethanolamine; Carbon dioxide; Choline; Cytidine monophosphate; Cytidine triphosphate; DG(20:1(11Z)/20:1(11Z)/0:0); Ethanolamine; Hydrogen Ion; O-Phosphoethanolamine; PC(20:1(11Z)/20:1(11Z)); PE(20:1(11Z)/20:1(11Z)); PE-NMe(20:1(11Z)/20:1(11Z)); PE-NMe2(20:1(11Z)/20:1(11Z)); PS(20:1(11Z)/20:1(11Z)); Phosphorylcholine; Pyrophosphate; S-Adenosylhomocysteine; S-Adenosylmethionine